A KEGG organism pathway
Organism: Salinibacter ruber M8 (Prokaryotes > Bacteria > Rhodothermota > Salinibacter) (part 2 of 2)
Genes are placed on KEGG's reference pathway by orthology. The organism may not use every step.

## Further reactions
Pyruvate <=> Acetyl-CoA. Pyruvate + CoA + NAD+ <=> Acetyl-CoA + CO2 + NADH + H+ (R00209, EC 1.2.1.104). Catalysed by pyruvate dehydrogenase E1 component subunit alpha: pdhA (SRM_02187); pyruvate dehydrogenase E1 component subunit beta: pdhB (SRM_02186); dihydrolipoyl dehydrogenase: pdhD (SRM_01803); pyruvate dehydrogenase E2 component (dihydrolipoyllysine-residue acetyltransferase): sucB (SRM_00990), pdhC (SRM_02185).
Succinate semialdehyde <=> Succinate. Succinate semialdehyde + NAD+ + H2O <=> Succinate + NADH + H+ (R00713, EC 1.2.1.16). Catalysed by succinate-semialdehyde dehydrogenase / glutarate-semialdehyde dehydrogenase: ssdA.
Succinate semialdehyde <=> Succinate. Succinate semialdehyde + NADP+ + H2O <=> Succinate + NADPH + H+ (R00714, EC 1.2.1.16, 1.2.1.79). Catalysed by succinate-semialdehyde dehydrogenase / glutarate-semialdehyde dehydrogenase: ssdA.
(S)-3-Hydroxybutanoyl-CoA <=> Acetoacetyl-CoA. (S)-3-Hydroxybutanoyl-CoA + NADP+ <=> Acetoacetyl-CoA + NADPH + H+ (R01976, EC 1.1.1.157). Catalysed by 3-hydroxybutyryl-CoA dehydrogenase: mmgB.
L-Glutamate <=> L-Glutamine. 2 L-Glutamate + 2 Oxidized ferredoxin <=> L-Glutamine + 2-Oxoglutarate + 2 Reduced ferredoxin + 2 H+ (R00021, EC 1.4.7.1). Catalysed by glutamate synthase (ferredoxin): gltB (SRM_01351).
L-Glutamate <=> L-Glutamine. 2 L-Glutamate + NADP+ <=> L-Glutamine + 2-Oxoglutarate + NADPH + H+ (R00114, EC 1.4.1.13). Catalysed by glutamate synthase (NADPH) small chain: gltD.
L-Glutamate <=> 2-Oxoglutarate. L-Glutamate + NAD+ + H2O <=> 2-Oxoglutarate + Ammonia + NADH + H+ (R00243, EC 1.4.1.3). Catalysed by glutamate dehydrogenase (NAD(P)+): gdhA.
2-Oxoglutarate <=> Succinyl-CoA. 2-Oxoglutarate + CoA + NAD+ <=> Succinyl-CoA + CO2 + NADH + H+ (R08549, EC 1.2.1.105). Catalysed by dihydrolipoyl dehydrogenase: pdhD; multifunctional 2-oxoglutarate metabolism enzyme: odhA (SRM_01356).
L-Glutamate <=> L-Glutamyl-tRNA(Glu). tRNA(Glu) + L-Glutamate + ATP <=> L-Glutamyl-tRNA(Glu) + Diphosphate + AMP (R05578, EC 6.1.1.17). Catalysed by glutamyl-tRNA synthetase: gltX (SRM_02008).
L-Glutamyl-tRNA(Glu) <=> (S)-4-Amino-5-oxopentanoate. L-Glutamyl-tRNA(Glu) + NADPH + H+ <=> (S)-4-Amino-5-oxopentanoate + tRNA(Glu) + NADP+ (R04109, EC 1.2.1.70). Catalysed by glutamyl-tRNA reductase: hemA (SRM_01753).
(S)-4-Amino-5-oxopentanoate <=> 5-Aminolevulinate. 5-Aminolevulinate <=> (S)-4-Amino-5-oxopentanoate (R02272, EC 5.4.3.8). Catalysed by glutamate-1-semialdehyde 2,1-aminomutase: hemL (SRM_01952).
5-Aminolevulinate <=> Porphobilinogen. 2 5-Aminolevulinate <=> Porphobilinogen + 2 H2O (R00036, EC 4.2.1.24). Catalysed by porphobilinogen synthase: hemB (SRM_01211).
Porphobilinogen <=> Hydroxymethylbilane. 4 Porphobilinogen + H2O <=> Hydroxymethylbilane + 4 Ammonia (R00084, EC 2.5.1.61). Catalysed by hydroxymethylbilane synthase: hemC (SRM_01752).
Hydroxymethylbilane <=> Uroporphyrinogen III. Hydroxymethylbilane <=> Uroporphyrinogen III + H2O (R03165, EC 4.2.1.75). Catalysed by uroporphyrinogen-III synthase: hemD (SRM_01751).
Isocitrate <=> 2-Oxoglutarate. Isocitrate + NAD+ <=> 2-Oxoglutarate + CO2 + NADH + H+ (R00709, EC 1.1.1.41). Catalysed by isocitrate dehydrogenase (NAD+): icd (SRM_01881).
D-Fructose 6-phosphate <=> D-Fructose 1,6-bisphosphate. Diphosphate + D-Fructose 6-phosphate <=> Orthophosphate + D-Fructose 1,6-bisphosphate (R00764, EC 2.7.1.90). Catalysed by ATP-dependent phosphofructokinase / diphosphate-dependent phosphofructokinase: pfkA.
D-Ribose 5-phosphate <=> 5-Phospho-alpha-D-ribose 1-diphosphate. ATP + D-Ribose 5-phosphate <=> AMP + 5-Phospho-alpha-D-ribose 1-diphosphate (R01049, EC 2.7.6.1). Catalysed by ribose-phosphate pyrophosphokinase: prs (SRM_00535), prs (SRM_00994).
D-Lysine <=> 6-Amino-2-oxohexanoate. D-Lysine + 2-Oxo acid <=> 6-Amino-2-oxohexanoate + D-Amino acid (R02851, EC 2.6.1.21). Catalysed by D-alanine transaminase: SRM_00628.
L-Serine <=> 5,10-Methylenetetrahydromethanopterin. L-Serine + 5,6,7,8-Tetrahydromethanopterin <=> 5,10-Methylenetetrahydromethanopterin + Glycine + H2O (R09099, EC 2.1.2.1). Catalysed by glycine hydroxymethyltransferase: glyA.
2-Phospho-D-glycerate <=> 3-Phospho-D-glycerate (R01518, EC 5.4.2.12). Catalysed by 2,3-bisphosphoglycerate-independent phosphoglycerate mutase: SRM_02205, gpmI (SRM_02575).
alpha-D-Glucose 6-phosphate <=> beta-D-Fructose 6-phosphate (R02740, EC 5.3.1.9). Catalysed by transaldolase / glucose-6-phosphate isomerase: tal.
L-Aspartate 4-semialdehyde <=> (2S,4S)-4-Hydroxy-2,3,4,5-tetrahydrodipicolinate. L-Aspartate 4-semialdehyde + Pyruvate <=> (2S,4S)-4-Hydroxy-2,3,4,5-tetrahydrodipicolinate + H2O (R10147, EC 4.3.3.7). Catalysed by 4-hydroxy-tetrahydrodipicolinate synthase: dapA (SRM_01278), dapA (SRM_01627).
3-Hydroxypimeloyl-CoA <=> 3-Oxopimeloyl-CoA. 3-Hydroxypimeloyl-CoA + NAD+ <=> 3-Oxopimeloyl-CoA + NADH + H+ (R05305, EC 1.1.1.35). Catalysed by 3-hydroxyacyl-CoA dehydrogenase / enoyl-CoA hydratase / 3-hydroxybutyryl-CoA epimerase: fadJ; 3-hydroxyacyl-CoA dehydrogenase: SRM_01398.
3-Oxopimeloyl-CoA <=> Glutaryl-CoA. 3-Oxopimeloyl-CoA + CoA <=> Glutaryl-CoA + Acetyl-CoA (R05586, EC 2.3.1.16). Catalysed by acetyl-CoA acyltransferase: thlA, fadA.
Ammonia <=> L-Glutamine. ATP + L-Glutamate + Ammonia <=> ADP + Orthophosphate + L-Glutamine (R00253, EC 6.3.1.2). Catalysed by glutamine synthetase: glnA (SRM_00461).
Acrylic acid <=> Acrylamide. Acrylic acid + Ammonia <=> Acrylamide + H2O (R05551, EC 3.5.1.4). Catalysed by amidase: SRM_00492.
3'-Phosphoadenylyl sulfate <=> Adenylyl sulfate. 3'-Phosphoadenylyl sulfate + H2O <=> Adenylyl sulfate + Orthophosphate (R00508, EC 3.1.3.7). Catalysed by 3'(2'), 5'-bisphosphate nucleotidase: hal2 (SRM_01520); bifunctional oligoribonuclease and PAP phosphatase NrnA: SRM_01202.
O-Succinyl-L-homoserine + Hydrogen sulfide <=> L-Homocysteine + Succinate (R01288, EC 2.5.1.48). Catalysed by cystathionine gamma-synthase: cysA (SRM_01342).
Hydrogen sulfide <=> Polysulfide. n Hydrogen sulfide + n Quinone <=> Polysulfide + n Hydroquinone (R10152, EC 1.8.5.4). Catalysed by sulfide:quinone oxidoreductase: hcaD (SRM_00397).
Thiosulfate <=> Sulfite. Thiosulfate + Cyanide ion <=> Sulfite + Thiocyanate (R01931, EC 2.8.1.1). Catalysed by thiosulfate/3-mercaptopyruvate sulfurtransferase: cysA (SRM_01185).
UDP-glucose <=> UDP-glucuronate. UDP-glucose + H2O + 2 NAD+ <=> UDP-glucuronate + 2 NADH + 2 H+ (R00286, EC 1.1.1.22). Catalysed by UDPglucose 6-dehydrogenase: udg (SRM_00691), udg (SRM_02917).
Ethanol <=> Acetaldehyde. Ethanol + NADP+ <=> Acetaldehyde + NADPH + H+ (R00746, EC 1.1.1.2). Catalysed by alcohol dehydrogenase (NADP+): SRM_01456.
Ethanol <=> Acetaldehyde. Ethanol + NAD+ <=> Acetaldehyde + NADH + H+ (R00754, EC 1.1.1.1). Catalysed by alcohol dehydrogenase: adh (SRM_00890).
D-Fructose 1-phosphate <=> Glycerone phosphate. D-Fructose 1-phosphate <=> Glycerone phosphate + D-Glyceraldehyde (R02568, EC 4.1.2.13). Catalysed by fructose-bisphosphate aldolase, class I: fbaB.
beta-D-Glucose <=> beta-D-Glucose 6-phosphate. ATP + beta-D-Glucose <=> ADP + beta-D-Glucose 6-phosphate (R01600, EC 2.7.1.2). Catalysed by glucokinase: glcK (SRM_00963).
alpha-D-Glucose <=> alpha-D-Glucose 6-phosphate. ATP + alpha-D-Glucose <=> ADP + alpha-D-Glucose 6-phosphate (R01786, EC 2.7.1.2). Catalysed by glucokinase: glcK.
Benzoyl phosphate <=> Benzoate. Benzoyl phosphate + H2O <=> Benzoate + Orthophosphate (R01421, EC 3.6.1.7). Catalysed by acylphosphatase: yccX (SRM_02285).
Pyridoxamine <=> Pyridoxal. Pyridoxamine + H2O + Oxygen <=> Pyridoxal + Ammonia + Hydrogen peroxide (R01710, EC 1.4.3.5). Catalysed by pyridoxamine 5'-phosphate oxidase: pdxH (SRM_00630), pdxH (SRM_01614).
Pyridoxine <=> Pyridoxal. Pyridoxine + Oxygen <=> Pyridoxal + Hydrogen peroxide (R01711, EC 1.4.3.5). Catalysed by pyridoxamine 5'-phosphate oxidase: pdxH.
L-Homoserine <=> O-Phospho-L-homoserine. ATP + L-Homoserine <=> ADP + O-Phospho-L-homoserine (R01771, EC 2.7.1.39). Catalysed by homoserine kinase: thrB (SRM_00866).
O-Phospho-L-homoserine <=> L-Threonine. O-Phospho-L-homoserine + H2O <=> L-Threonine + Orthophosphate (R01466, EC 4.2.3.1). Catalysed by threonine synthase: thrC (SRM_02597).
L-Threonine <=> Glycine. L-Threonine <=> Glycine + Acetaldehyde (R00751, EC 4.1.2.48). Catalysed by threonine aldolase: ltaE (SRM_01615).
L-Homoserine <=> L-Aspartate 4-semialdehyde. L-Homoserine + NAD+ <=> L-Aspartate 4-semialdehyde + NADH + H+ (R01773, EC 1.1.1.3). Catalysed by homoserine dehydrogenase: thrA (SRM_00562); bifunctional aspartokinase / homoserine dehydrogenase 1: metL.
L-Homoserine <=> L-Aspartate 4-semialdehyde. L-Homoserine + NADP+ <=> L-Aspartate 4-semialdehyde + NADPH + H+ (R01775, EC 1.1.1.3). Catalysed by homoserine dehydrogenase: thrA; bifunctional aspartokinase / homoserine dehydrogenase 1: metL.
L-Homoserine <=> O-Succinyl-L-homoserine. Succinyl-CoA + L-Homoserine <=> CoA + O-Succinyl-L-homoserine (R01777, EC 2.3.1.46). Catalysed by homoserine O-acetyltransferase/O-succinyltransferase: metX (SRM_00560).
(S)-Lactate <=> Pyruvate. (S)-Lactate + NAD+ <=> Pyruvate + NADH + H+ (R00703, EC 1.1.1.27). Catalysed by L-lactate dehydrogenase: ldh (SRM_00857).
6-Hydroxyhexanoic acid <=> Adipate semialdehyde. 6-Hydroxyhexanoic acid + NADP+ <=> Adipate semialdehyde + NADPH + H+ (R05231, EC 1.1.1.2). Catalysed by alcohol dehydrogenase (NADP+): SRM_01456.
LL-2,6-Diaminoheptanedioate <=> meso-2,6-Diaminoheptanedioate (R02735, EC 5.1.1.7). Catalysed by diaminopimelate epimerase: dapF (SRM_01607).
meso-2,6-Diaminoheptanedioate <=> L-Lysine. meso-2,6-Diaminoheptanedioate <=> L-Lysine + CO2 (R00451, EC 4.1.1.20). Catalysed by bifunctional diaminopimelate decarboxylase / aspartate kinase: dapG.
D-Fructose <=> D-Fructose 1-phosphate. Protein N(pi)-phospho-L-histidine + D-Fructose <=> Protein histidine + D-Fructose 1-phosphate (R03232, EC 2.7.1.202). Catalysed by fructose PTS system EIIA component: SRM_01019.
3-Hydroxy-3-(4-methylpent-3-en-1-yl)glutaryl-CoA <=> 7-Methyl-3-oxo-6-octenoyl-CoA. 3-Hydroxy-3-(4-methylpent-3-en-1-yl)glutaryl-CoA <=> 7-Methyl-3-oxo-6-octenoyl-CoA + Acetate (R08090, EC 4.1.3.4). Catalysed by hydroxymethylglutaryl-CoA lyase: mvaB (SRM_01435).
7-Methyl-3-oxo-6-octenoyl-CoA <=> 5-Methylhex-4-enoyl-CoA + Acetyl-CoA. 7-Methyl-3-oxo-6-octenoyl-CoA + CoA <=> 5-Methylhex-4-enoyl-CoA + Acetyl-CoA (R08091, EC 2.3.1.16). Catalysed by acetyl-CoA acyltransferase: thlA, fadA.
(2E)-5-Methylhexa-2,4-dienoyl-CoA <=> 3-Hydroxy-5-methylhex-4-enoyl-CoA. (2E)-5-Methylhexa-2,4-dienoyl-CoA + H2O <=> 3-Hydroxy-5-methylhex-4-enoyl-CoA (R08093, EC 4.2.1.17). Catalysed by 3-hydroxyacyl-CoA dehydrogenase / enoyl-CoA hydratase / 3-hydroxybutyryl-CoA epimerase: fadJ.
3-Hydroxy-5-methylhex-4-enoyl-CoA <=> 5-Methyl-3-oxo-4-hexenoyl-CoA. 3-Hydroxy-5-methylhex-4-enoyl-CoA + NAD+ <=> 5-Methyl-3-oxo-4-hexenoyl-CoA + NADH + H+ (R08094, EC 1.1.1.35). Catalysed by 3-hydroxyacyl-CoA dehydrogenase / enoyl-CoA hydratase / 3-hydroxybutyryl-CoA epimerase: fadJ.
5-Methyl-3-oxo-4-hexenoyl-CoA <=> 3-Methylcrotonyl-CoA. 5-Methyl-3-oxo-4-hexenoyl-CoA + CoA <=> 3-Methylcrotonyl-CoA + Acetyl-CoA (R08095, EC 2.3.1.16). Catalysed by acetyl-CoA acyltransferase: thlA, fadA.
O-Phospho-L-serine <=> 3-Phosphonooxypyruvate. O-Phospho-L-serine + 2-Oxoglutarate <=> 3-Phosphonooxypyruvate + L-Glutamate (R04173, EC 2.6.1.52). Catalysed by phosphoserine aminotransferase: serC (SRM_02433).
2,3,4,5-Tetrahydrodipicolinate <=> (2S,4S)-4-Hydroxy-2,3,4,5-tetrahydrodipicolinate. 2,3,4,5-Tetrahydrodipicolinate + NAD+ + H2O <=> (2S,4S)-4-Hydroxy-2,3,4,5-tetrahydrodipicolinate + NADH + H+ (R04198, EC 1.17.1.8). Catalysed by 4-hydroxy-tetrahydrodipicolinate reductase: dapB (SRM_01279).
2,3,4,5-Tetrahydrodipicolinate <=> (2S,4S)-4-Hydroxy-2,3,4,5-tetrahydrodipicolinate. 2,3,4,5-Tetrahydrodipicolinate + NADP+ + H2O <=> (2S,4S)-4-Hydroxy-2,3,4,5-tetrahydrodipicolinate + NADPH + H+ (R04199, EC 1.17.1.8). Catalysed by 4-hydroxy-tetrahydrodipicolinate reductase: dapB.
Protoanemonin <=> cis-Acetylacrylate. Protoanemonin + H2O <=> cis-Acetylacrylate (R05510, EC 3.1.1.45). Catalysed by carboxymethylenebutenolidase: clcD (SRM_01909).
2,3,4,5-Tetrahydrodipicolinate <=> N-Succinyl-2-L-amino-6-oxoheptanedioate. Succinyl-CoA + 2,3,4,5-Tetrahydrodipicolinate + H2O <=> CoA + N-Succinyl-2-L-amino-6-oxoheptanedioate (R04365, EC 2.3.1.117). Catalysed by 2,3,4,5-tetrahydropyridine-2,6-dicarboxylate N-succinyltransferase: dapD (SRM_01162).
N-Succinyl-LL-2,6-diaminoheptanedioate <=> N-Succinyl-2-L-amino-6-oxoheptanedioate. N-Succinyl-LL-2,6-diaminoheptanedioate + 2-Oxoglutarate <=> N-Succinyl-2-L-amino-6-oxoheptanedioate + L-Glutamate (R04475, EC 2.6.1.17). Catalysed by acetylornithine/N-succinyldiaminopimelate aminotransferase: argD (SRM_02444).
cis-4-Carboxymethylenebut-2-en-4-olide <=> 2-Maleylacetate. cis-4-Carboxymethylenebut-2-en-4-olide + H2O <=> 2-Maleylacetate (R03893, EC 3.1.1.45). Catalysed by carboxymethylenebutenolidase: clcD.
Chloroacetaldehyde <=> Chloroacetic acid. Chloroacetaldehyde + NAD+ + H2O <=> Chloroacetic acid + NADH + H+ (R05286, EC 1.2.1.3). Catalysed by aldehyde dehydrogenase (NAD+): SRM_01418, aldH.
Chloroacetic acid <=> Glycolate. Chloroacetic acid + H2O <=> Glycolate + Hydrochloric acid (R05287, EC 3.8.1.2). Catalysed by 2-haloacid dehalogenase: dehII (SRM_01449).
trans-3-Chloro-2-propene-1-ol <=> trans-3-Chloroallyl aldehyde. trans-3-Chloro-2-propene-1-ol + NAD+ <=> trans-3-Chloroallyl aldehyde + NADH + H+ (R05233, EC 1.1.1.1). Catalysed by alcohol dehydrogenase: adh.
trans-3-Chloroallyl aldehyde <=> trans-3-Chloroacrylic acid. trans-3-Chloroallyl aldehyde + H2O <=> trans-3-Chloroacrylic acid + 2 H+ (R05237, EC 1.2.1.3). Catalysed by aldehyde dehydrogenase (NAD+): SRM_01418, aldH.
cis-3-Chloro-2-propene-1-ol <=> cis-3-Chloroallyl aldehyde. cis-3-Chloro-2-propene-1-ol + NAD+ <=> cis-3-Chloroallyl aldehyde + NADH + H+ (R05234, EC 1.1.1.1). Catalysed by alcohol dehydrogenase: adh.
cis-3-Chloroallyl aldehyde <=> cis-3-Chloroacrylic acid. cis-3-Chloroallyl aldehyde + H2O <=> cis-3-Chloroacrylic acid + 2 H+ (R05238, EC 1.2.1.3). Catalysed by aldehyde dehydrogenase (NAD+): SRM_01418, aldH.
Benzoylacetyl-CoA <=> Benzoyl-CoA. Benzoylacetyl-CoA + CoA <=> Benzoyl-CoA + Acetyl-CoA (R05506, EC 2.3.1.16). Catalysed by acetyl-CoA acyltransferase: thlA, fadA.
cis-2-Chloro-4-carboxymethylenebut-2-en-1,4-olide <=> 2-Chloromaleylacetate. cis-2-Chloro-4-carboxymethylenebut-2-en-1,4-olide + H2O <=> 2-Chloromaleylacetate (R05511, EC 3.1.1.45). Catalysed by carboxymethylenebutenolidase: clcD.
trans-4-Carboxymethylenebut-2-en-4-olide <=> 2-Maleylacetate. trans-4-Carboxymethylenebut-2-en-4-olide + H2O <=> 2-Maleylacetate (R06838, EC 3.1.1.45). Catalysed by carboxymethylenebutenolidase: clcD.
2,5-Dichloro-carboxymethylenebut-2-en-4-olide <=> 2,5-Dichloro-4-oxohex-2-enedioate. 2,5-Dichloro-carboxymethylenebut-2-en-4-olide + H2O <=> 2,5-Dichloro-4-oxohex-2-enedioate (R06835, EC 3.1.1.45). Catalysed by carboxymethylenebutenolidase: clcD.
1-Hydroxymethylnaphthalene <=> 1-Naphthaldehyde. 1-Hydroxymethylnaphthalene + NAD+ <=> 1-Naphthaldehyde + NADH + H+ (R06917, EC 1.1.1.1). Catalysed by alcohol dehydrogenase: adh.
(2-Naphthyl)methanol <=> 2-Naphthaldehyde. (2-Naphthyl)methanol + NAD+ <=> 2-Naphthaldehyde + NADH + H+ (R06927, EC 1.1.1.1). Catalysed by alcohol dehydrogenase: adh.
2-Phenylacetamide <=> Phenylacetic acid. 2-Phenylacetamide + H2O <=> Phenylacetic acid + Ammonia (R02540, EC 3.5.1.4). Catalysed by amidase: SRM_00492.
Benzamide <=> Benzoate. Benzamide + H2O <=> Benzoate + Ammonia (R05590, EC 3.5.1.4). Catalysed by amidase: SRM_00492.
Trinitrotoluene <=> 4-Hydroxylamino-2,6-dinitrotoluene. Trinitrotoluene + 2 NADPH + 2 H+ <=> 4-Hydroxylamino-2,6-dinitrotoluene + 2 NADP+ + H2O (R08014, EC 1.-.-.-). Catalysed by N-ethylmaleimide reductase: nemA (SRM_01890).
Trinitrotoluene <=> 4-Hydroxylamino-2,6-dinitrotoluene. Trinitrotoluene + 2 NADH + 2 H+ <=> 4-Hydroxylamino-2,6-dinitrotoluene + 2 NAD+ + H2O (R08017, EC 1.-.-.-). Catalysed by N-ethylmaleimide reductase: nemA.
Trinitrotoluene <=> 2-Hydroxylamino-4,6-dinitrotoluene. Trinitrotoluene + 2 NADH + 2 H+ <=> 2-Hydroxylamino-4,6-dinitrotoluene + 2 NAD+ + H2O (R08042, EC 1.-.-.-). Catalysed by N-ethylmaleimide reductase: nemA.
5-Fluoromuconolactone <=> 2-Maleylacetate. 5-Fluoromuconolactone + H2O <=> 2-Maleylacetate + Hydrofluoric acid (R08120, EC 3.1.1.45). Catalysed by carboxymethylenebutenolidase: clcD.
4-Fluoromuconolactone <=> 2-Maleylacetate. 4-Fluoromuconolactone + H2O <=> 2-Maleylacetate + Hydrofluoric acid (R08121, EC 3.1.1.45). Catalysed by carboxymethylenebutenolidase: clcD.
2,3,5-Trichlorodienelactone <=> 2,3,5-Trichloromaleylacetate. 2,3,5-Trichlorodienelactone + H2O <=> 2,3,5-Trichloromaleylacetate (R09136, EC 3.1.1.45). Catalysed by carboxymethylenebutenolidase: clcD.
3-Chloro-2-methyldienelactone <=> 3-Chloro-2-methylmaleylacetate. 3-Chloro-2-methyldienelactone + H2O <=> 3-Chloro-2-methylmaleylacetate (R09220, EC 3.1.1.45). Catalysed by carboxymethylenebutenolidase: clcD.
2-Chloro-5-methyl-cis-dienelactone <=> 2-Chloro-5-methylmaleylacetate. 2-Chloro-5-methyl-cis-dienelactone + H2O <=> 2-Chloro-5-methylmaleylacetate (R09222, EC 3.1.1.45). Catalysed by carboxymethylenebutenolidase: clcD.
3,24-Dioxocholest-4-en-26-oyl-CoA <=> 3-Oxochol-4-en-24-oyl-CoA. 3,24-Dioxocholest-4-en-26-oyl-CoA + CoA <=> 3-Oxochol-4-en-24-oyl-CoA + Propanoyl-CoA (R13467, EC 2.3.1.16). Catalysed by acetyl-CoA acyltransferase: thlA, fadA.
3,22-Dioxochol-4-en-24-oyl-CoA <=> 3-Oxopregnene-20-carboxyl-CoA. 3,22-Dioxochol-4-en-24-oyl-CoA + CoA <=> 3-Oxopregnene-20-carboxyl-CoA + Acetyl-CoA (R13471, EC 2.3.1.16). Catalysed by acetyl-CoA acyltransferase: thlA, fadA.
3-[(3aS,4S,5R,7aS)-5-Hydroxy-7a-methyl-1-oxooctahydro-1H-inden-4-yl]-3-oxopropanoyl-CoA <=> (3aS,4S,5R,7aS)-5-Hydroxy-7a-methyl-1-oxooctahydro-1H-indene-4-carboxyl-CoA + Acetyl-CoA. 3-[(3aS,4S,5R,7aS)-5-Hydroxy-7a-methyl-1-oxooctahydro-1H-inden-4-yl]-3-oxopropanoyl-CoA + CoA <=> (3aS,4S,5R,7aS)-5-Hydroxy-7a-methyl-1-oxooctahydro-1H-indene-4-carboxyl-CoA + Acetyl-CoA (R13479, EC 2.3.1.16). Catalysed by acetyl-CoA acyltransferase: thlA, fadA.
9-Carboxy-6-methyl-3,7-dioxononanoyl-CoA <=> 7-Carboxy-4-methyl-5-oxoheptanoyl-CoA. 9-Carboxy-6-methyl-3,7-dioxononanoyl-CoA + CoA <=> 7-Carboxy-4-methyl-5-oxoheptanoyl-CoA + Acetyl-CoA (R13483, EC 2.3.1.16). Catalysed by acetyl-CoA acyltransferase: thlA, fadA.

## Other genes on the map
SRM_02552: Bacterial luciferase-like [K17228; EC 1.14.14.35]
SRM_01183: Uncharacterized ACR, double-stranded beta-helix domain [K26933; EC 4.2.99.25]

This pathway is Microbial metabolism in diverse environments - Salinibacter ruber M8.
KEGG pathway srm01120

## Modules complete in this genome
Pentose phosphate pathway (Pentose phosphate cycle) (M00004)
Pentose phosphate pathway, oxidative phase, glucose-6P => ribulose-5P (M00006)
Pentose phosphate pathway, non-oxidative phase, fructose-6P => ribose-5P (M00007)
CAM (Crassulacean acid metabolism), dark (M00168)
